Path2Models BMID000000140277: D-Glutamine and D-glutamate metabolism
Organism: Streptomyces violaceusniger Tu 4113
7 reactions and 36 genes.
The model assigns no subsystems; reactions are grouped by the KEGG pathway of their KEGG reaction, so a group may be only a fragment of its pathway. Arrows are two-way because the pipeline did not curate directions.

1. L-Glutamine amidohydrolase, EC 1.4.1.13, 1.4.7.1, 3.5.1.2, 3.5.1.38, 4.3.3.6, 6.3.5.4, 6.3.5.5
   H2O + L-glutamine zwitterion <-> NH4(+) + L-glutamate  (intracellular)
   Genes: Strvi_1573 or Strvi_2893 or Strvi_3732 or Strvi_5941 or Strvi_7274 or Strvi_7324 or MetaCyc_GHK6_9302_MONOMER or MetaCyc_GHK6_341_MONOMER or MetaCyc_GHK6_1349_MONOMER or MetaCyc_GHK6_2819_MONOMER or MetaCyc_GHK6_2860_MONOMER or MetaCyc_GHK6_2861_MONOMER or MetaCyc_GHK6_3015_MONOMER or MetaCyc_GHK6_3372_MONOMER or MetaCyc_GHK6_4015_MONOMER or MetaCyc_GHK6_4278_MONOMER or MetaCyc_GHK6_4547_MONOMER or MetaCyc_GHK6_5396_MONOMER or MetaCyc_GHK6_6906_MONOMER or MetaCyc_GHK6_7906_MONOMER or MetaCyc_GHK6_7997_MONOMER or MetaCyc_GHK6_8353_MONOMER or MetaCyc_GHK6_8534_MONOMER

2. L-glutamate:NAD+ oxidoreductase (deaminating), EC 1.4.1.2, 1.4.1.3, 1.4.1.4
   H2O + NAD(+) + L-glutamate <-> H(+) + NADH(2-) + NH4(+) + 2-oxoglutarate  (intracellular)
   Genes: Strvi_8390 or Strvi_6204 or Strvi_9062 or Strvi_4078 or Strvi_7103 or Strvi_7104 or MetaCyc_GHK6_8207_MONOMER

3. L-Glutamate:NADP+ oxidoreductase (deaminating), EC 1.4.1.13, 1.4.1.2, 1.4.1.3, 1.4.1.4
   H2O + NADP(+) + L-glutamate <-> H(+) + NH4(+) + 2-oxoglutarate + NADPH  (intracellular)
   Genes: Strvi_6204 or Strvi_9062 or Strvi_4078 or Strvi_7103 or Strvi_7104 or Strvi_8390

4. D-Glutamine amidohydrolase, EC 3.5.1.2, 3.5.1.35, 3.5.1.38
   NH4(+) + D-glutamate <-> D-glutamine + H2O  (intracellular)
   Genes: Strvi_1573

5. glutamate racemase, EC 5.1.1.3
   L-glutamate <-> D-glutamate  (intracellular)
   Genes: Strvi_5789 or MetaCyc_GHK6_5585_MONOMER

6. UDP-N-acetylmuramoyl-L-alanine:D-glutamate ligase(ADP-forming), EC 6.3.2.9
   H(+) + ADP + phosphate + UDP-N-acetylmuramoyl-L-alanyl-D-glutamate(4-) <-> UDP-N-acetylmuramoyl-L-alaninate(3-) + ATP + D-glutamate  (intracellular)
   Genes: Strvi_7167 or MetaCyc_GHK6_6969_MONOMER

7. UDP-N-acetylmuramate:L-alanine ligase (ADP-forming), EC 6.3.2.8
   H(+) + UDP-N-acetylmuramoyl-L-alaninate(3-) + ADP + phosphate <-> ATP + L-alanine zwitterion + UDP-N-acetyl-alpha-D-muramate  (intracellular)
   Genes: Strvi_2336 or MetaCyc_GHK6_2122_MONOMER